AGORA2 Klebsiella pneumoniae UHKPC04: Glycolysis/gluconeogenesis
Organism: Klebsiella pneumoniae UHKPC04
37 reactions and 99 genes.
Reactions are grouped by the subsystem they have in other AGORA2 strains.

1. 6-phospho-beta-glucosidase, EC 3.2.1.86
   H2O + Salicin 6-phosphate => 2-(Hydroxymethyl)phenol + D-Glucose 6-phosphate  (cytoplasm)
   Genes: HK33_RS26655 or WP_002886908.1 or WP_004148093.1 or WP_002895865.1 or HK33_RS02860 or HK33_RS11145 or WP_002913829.1 or HK33_RS03800 or HK33_RS21830 or WP_002914881.1 or WP_002914970.1 or WP_002912837.1 or WP_002916322.1 or HK33_RS01275 or WP_002901977.1 or HK33_RS06155

2. alpha-D-Glucose 6-phosphate ketol-isomerase, EC 5.3.1.9
   D-Glucose 6-phosphate <=> beta-D-glucose 6-phosphate  (cytoplasm)
   Genes: WP_002884631.1 or HK33_RS07195

3. beta-D-Glucose 6-phosphate ketol-isomerase, EC 5.3.1.9
   beta-D-glucose 6-phosphate <=> D-Fructose 6-phosphate  (cytoplasm)
   Genes: HK33_RS07195 or WP_002884631.1

4. Phosphofructokinase, EC 2.7.1.11
   ATP + D-Fructose 6-phosphate => ADP + D-Fructose 1,6-bisphosphate + H+  (cytoplasm)
   Genes: 1284823.3.104_22.peg or 1284823.3.135_22.peg or 1284823.3.2484_23.peg

5. Fructose-Bisphosphate Aldolase, EC 4.1.2.13
   D-Fructose 1,6-bisphosphate <=> Dihydroxyacetone phosphate + Glyceraldehyde 3-phosphate  (cytoplasm)
   Genes: 1284823.3.3178_5.peg or 1284823.3.4132_4.peg or 1284823.3.683_5.peg

6. Triose-Phosphate Isomerase, EC 5.3.1.1
   Dihydroxyacetone phosphate <=> Glyceraldehyde 3-phosphate  (cytoplasm)
   Genes: 1284823.3.3301_45.peg

7. Glyceraldehyde-3-Phosphate Dehydrogenase, EC 1.2.1.12, 1.2.1.59
   Glyceraldehyde 3-phosphate + NAD+ + phosphate <=> 3-Phospho-D-glyceroyl phosphate + H+ + NADH  (cytoplasm)
   Genes: 1284823.3.2260_11.peg or 1284823.3.2261_11.peg

8. Acylphosphatase, EC 3.6.1.7
   3-Phospho-D-glyceroyl phosphate + H2O => 3-Phospho-D-glycerate + H+ + phosphate  (cytoplasm)
   Genes: HK33_RS22120

9. Phosphoglycerate Kinase, EC 2.7.2.3
   3-Phospho-D-glycerate + ATP <=> 3-Phospho-D-glyceroyl phosphate + ADP  (cytoplasm)
   Genes: 1284823.3.3179_30.peg

10. D-Glyceraldehyde-3-phosphate:NADP+ oxidoreductase(phosphorylating), EC 1.2.1.13, 1.2.1.59
   Glyceraldehyde 3-phosphate + NADP+ + phosphate <=> 3-Phospho-D-glyceroyl phosphate + H+ + NADPH  (cytoplasm)
   Genes: 1284823.3.4776_12.peg

11. Phosphoglycerate Mutase, EC 5.4.2.1, 5.4.2.11, 5.4.2.12
   D-Glycerate 2-phosphate <=> 3-Phospho-D-glycerate  (cytoplasm)
   Genes: 1284823.3.1305_33.peg or 1284823.3.3351_34.peg or 1284823.3.3781_33.peg or 1284823.3.4510_33.peg

12. Fructose-Bisphosphatase, EC 3.1.3.11
   D-Fructose 1,6-bisphosphate + H2O => D-Fructose 6-phosphate + phosphate  (cytoplasm)
   Genes: 1284823.3.1100_8.peg or 1284823.3.3305_10.peg

13. Glucose-6-Phosphate Isomerase, EC 5.3.1.9
   D-Glucose 6-phosphate <=> D-Fructose 6-phosphate  (cytoplasm)
   Genes: 1284823.3.3950_27.peg

14. Phosphoglucomutase, EC 5.4.2.2, 5.4.2.5, 5.4.2.8
   D-Glucose 1-phosphate <=> D-Glucose 6-phosphate  (cytoplasm)
   Genes: HK33_RS24630

15. Salicin 6 phosphate glucohydrolase, EC 3.2.1.86
   H2O + Salicin 6-phosphate => 2-(Hydroxymethyl)phenol + beta-D-glucose 6-phosphate  (cytoplasm)
   Genes: HK33_RS16555 or WP_002901977.1 or HK33_RS06155 or WP_002914970.1 or HK33_RS21830 or WP_002914881.1 or HK33_RS01275 or WP_002912837.1 or WP_002916322.1 or HK33_RS02860 or WP_002913829.1 or HK33_RS03800 or HK33_RS11145 or WP_002886908.1 or HK33_RS26655 or WP_004148093.1 or WP_002895865.1 or HK33_RS02860 or HK33_RS11145 or HK33_RS03800 or WP_002913829.1 or HK33_RS26655 or WP_002886908.1 or WP_004148093.1 or WP_002895865.1 or HK33_RS06155 or WP_002901977.1 or WP_002914881.1 or HK33_RS21830 or WP_002914970.1 or WP_002916322.1 or WP_002912837.1 or HK33_RS01275

16. Arbutin 6-phosphate glucohydrolase, EC 3.2.1.86
   Arbutin 6-phosphate + H2O => D-Glucose 6-phosphate + Hydroquinone  (cytoplasm)
   Genes: WP_002886908.1 or HK33_RS26655 or WP_002895865.1 or WP_004148093.1 or HK33_RS02860 or WP_002913829.1 or HK33_RS03800 or HK33_RS11145 or WP_002914970.1 or HK33_RS21830 or WP_002914881.1 or HK33_RS01275 or WP_002912837.1 or WP_002916322.1 or WP_002901977.1 or HK33_RS06155

17. Arbutin 6-phosphate glucohydrolase, EC 3.2.1.86
   Arbutin 6-phosphate + H2O => beta-D-glucose 6-phosphate + Hydroquinone  (cytoplasm)
   Genes: HK33_RS16555 or HK33_RS02860 or HK33_RS11145 or HK33_RS03800 or WP_002913829.1 or HK33_RS26655 or WP_002886908.1 or WP_004148093.1 or WP_002895865.1 or HK33_RS06155 or WP_002901977.1 or WP_002914881.1 or HK33_RS21830 or WP_002914970.1 or WP_002916322.1 or WP_002912837.1 or HK33_RS01275 or WP_002916322.1 or WP_002912837.1 or HK33_RS01275 or WP_002914881.1 or HK33_RS21830 or WP_002914970.1 or HK33_RS06155 or WP_002901977.1 or WP_004148093.1 or WP_002895865.1 or HK33_RS26655 or WP_002886908.1 or HK33_RS11145 or HK33_RS03800 or WP_002913829.1 or HK33_RS02860

18. alcohol dehydrogenase (ethanol), EC 1.1.1.1, 1.1.1.71
   Ethanol + NAD+ <=> Acetaldehyde + H+ + NADH  (cytoplasm)
   Genes: HK33_RS13230 or WP_002904422.1 or HK33_RS17025 or WP_004151427.1 or HK33_RS07630 or WP_004151164.1 or HK33_RS14445 or HK33_RS07760 or WP_002901258.1 or HK33_RS10515 or WP_002886990.1 or WP_002901714.1 or WP_004151585.1 or HK33_RS05155 or HK33_RS17025 or HK33_RS13230 or WP_002904422.1 or HK33_RS07630 or WP_004151164.1 or WP_004151427.1 or HK33_RS07760 or HK33_RS14445 or WP_002901258.1 or WP_004151585.1 or HK33_RS05155 or HK33_RS10515 or WP_002901714.1 or WP_002886990.1

19. Aldehyde Dehydrogenase (Acetaldehyde, NAD), EC 1.2.1.3, 1.2.1.5
   Acetaldehyde + H2O + NAD+ => Acetate + 2 H+ + NADH  (cytoplasm)
   Genes: WP_004150814.1 or WP_004152003.1 or WP_004151568.1 or HK33_RS10995 or WP_004151035.1 or WP_004151810.1 or WP_004151779.1 or HK33_RS07365 or WP_002901243.1 or HK33_RS17290 or WP_002915818.1

20. Acetyl Coenzyme A Synthetase, EC 6.2.1.1
   Acetate + ATP + CoA => Acetyl-CoA + AMP + Diphosphate  (cytoplasm)
   Genes: HK33_RS24875 or WP_002885145.1

21. pyruvate dehydrogenase (dihydrolipoamide) reversible, EC 2.3.1.12
   S-Acetyldihydrolipoamide + CoA <=> Acetyl-CoA + dihydrolipoamide  (cytoplasm)
   Genes: HK33_RS08685 or HK33_RS05810

22. pyruvate dehydrogenase (dihydrolipoamide dehydrogenase), EC 1.8.1.4
   dihydrolipoamide + NAD+ => H+ + lipoamide + NADH  (cytoplasm)
   Genes: HK33_RS05815 or WP_004151782.1

23. Thiamin diphosphate carboxylase
   Acetaldehyde + Thiamine diphosphate <=> Hydroxy ethyl Thiamin diphosphate  (cytoplasm)
   Genes: HK33_RS01695 or HK33_RS01695

24. aldehyde dehydrogenase D glyceraldehyde NAD
   D-Glyceraldehyde + H2O + NAD+ => D-glycerate + 2 H+ + NADH  (cytoplasm)
   Genes: HK33_RS17290 or WP_002901243.1 or WP_002915818.1 or HK33_RS07365 or WP_004151779.1 or WP_004151810.1 or WP_004151035.1 or WP_004150814.1 or WP_004152003.1 or HK33_RS10995 or WP_004151568.1

25. 6-phospho-beta-glucosidase, EC 3.2.1.86
   6-Phospho-beta-D-glucosyl-(1,4)-D-glucose + H2O => D-Glucose 6-phosphate + D-glucose  (cytoplasm)
   Genes: WP_002914970.1 or WP_002914881.1 or HK33_RS21830 or HK33_RS01275 or WP_002916322.1 or WP_002912837.1 or HK33_RS06155 or WP_002901977.1 or WP_002886908.1 or HK33_RS26655 or WP_002895865.1 or WP_004148093.1 or HK33_RS02860 or HK33_RS03800 or WP_002913829.1 or HK33_RS11145 or WP_002895865.1 or WP_004148093.1 or WP_002886908.1 or HK33_RS26655 or HK33_RS03800 or WP_002913829.1 or HK33_RS11145 or HK33_RS02860 or HK33_RS01275 or WP_002916322.1 or WP_002912837.1 or WP_002914970.1 or WP_002914881.1 or HK33_RS21830 or HK33_RS06155 or WP_002901977.1

26. aldose 1-epimerase (glucose), reversible, EC 5.1.3.3
   beta D-glucose <=> D-glucose  (cytoplasm)
   Genes: HK33_RS04440 or WP_002914015.1 or HK33_RS04455

27. Hexokinase (D-Glucose:ATP), EC 2.7.1.1, 2.7.1.2
   ATP + D-glucose => ADP + D-Glucose 6-phosphate + H+  (cytoplasm)
   Genes: HK33_RS01705 or HK33_RS26250 or WP_002913377.1

28. Enolase, EC 4.2.1.11
   D-Glycerate 2-phosphate <=> H2O + Phosphoenolpyruvate  (cytoplasm)
   Genes: 1284823.3.2146_3.peg

29. Pyruvate Kinase, EC 2.7.1.40
   ADP + H+ + Phosphoenolpyruvate => ATP + Pyruvate  (cytoplasm)
   Genes: 1284823.3.1415_36.peg or 1284823.3.1610_36.peg

30. L-Lactate Dehydrogenase, EC 1.1.1.27
   L-lactate + NAD+ <=> H+ + NADH + Pyruvate  (cytoplasm)
   Genes: HK33_RS10135 or HK33_RS07740 or HK33_RS19810 or WP_002904491.1 or HK33_RS10135 or HK33_RS07740 or HK33_RS19810 or WP_002904491.1

31. phosphoenolpyruvate synthase, EC 2.7.9.2
   ATP + H2O + Pyruvate => AMP + 2 H+ + Phosphoenolpyruvate + phosphate  (cytoplasm)
   Genes: HK33_RS19725 or WP_002909055.1

32. fructose-1-phosphate kinase, EC 2.7.1.56
   ATP + D-Fructose 1-phosphate => ADP + D-Fructose 1,6-bisphosphate + H+  (cytoplasm)
   Genes: ((WP_002912941.1 or WP_002917970.1 or HK33_RS06045) and unknown gene) or HK33_RS04445 or WP_002895144.1

33. Glucose-1-phosphatase, irreversible
   D-Glucose 1-phosphate + H2O => D-glucose + phosphate  (cytoplasm)
   Genes: HK33_RS15135

34. glucose-1-phosphate adenylyltransferase, EC 2.7.7.27
   ATP + D-Glucose 1-phosphate + H+ => ADP alpha-D-glucoside(2-) + Diphosphate  (cytoplasm)
   Genes: (WP_002920566.1 or HK33_RS14760) and unknown gene

35. ATPD-glucose 6-phosphotransferase, EC 2.7.1.1
   ATP + beta D-glucose => ADP + beta-D-glucose 6-phosphate + H+  (cytoplasm)
   Genes: HK33_RS26250 or HK33_RS01705 or WP_002913377.1

36. 3-Phospho-D-erythronate hydro-lyase
   3-Phospho-D-erythronate <=> H2O + Phosphoenol-4-deoxy-3-tetrulosonate  (cytoplasm)
   Genes: WP_004151109.1 or HK33_RS19510

37. Phosphofructokinase, EC 2.7.1.11
   ATP + D-Tagatose 6-phosphate => ADP + H+ + D-Tagatose 1,6-biphosphate  (cytoplasm)
   Genes: ((WP_002912941.1 or HK33_RS06045 or WP_002917970.1) and unknown gene) or HK33_RS26280 or HK33_RS26125 or WP_002910406.1 or WP_002895144.1 or HK33_RS04445

Genes: HK33_RS26655, WP_002886908.1, WP_004148093.1, WP_002895865.1, HK33_RS02860, HK33_RS11145, WP_002913829.1, HK33_RS03800, HK33_RS21830, WP_002914881.1, WP_002914970.1, WP_002912837.1, WP_002916322.1, HK33_RS01275, WP_002901977.1, HK33_RS06155, HK33_RS16555, HK33_RS24875, WP_002885145.1, HK33_RS22120, HK33_RS13230, WP_002904422.1, HK33_RS17025, WP_004151427.1, HK33_RS07630, WP_004151164.1, HK33_RS14445, HK33_RS07760, WP_002901258.1, HK33_RS10515, WP_002886990.1, WP_002901714.1, WP_004151585.1, HK33_RS05155, WP_004150814.1, WP_004152003.1, WP_004151568.1, HK33_RS10995, WP_004151035.1, WP_004151810.1, WP_004151779.1, HK33_RS07365, WP_002901243.1, HK33_RS17290, WP_002915818.1, 1284823.3.2146_3.peg, 1284823.3.3178_5.peg, 1284823.3.4132_4.peg, 1284823.3.683_5.peg, 1284823.3.1100_8.peg, 1284823.3.3305_10.peg, WP_002912941.1, WP_002917970.1, HK33_RS06045, HK33_RS04445, WP_002895144.1, HK33_RS15135, WP_002884631.1, HK33_RS07195, HK33_RS04440, WP_002914015.1, HK33_RS04455, 1284823.3.2260_11.peg, 1284823.3.2261_11.peg, 1284823.3.4776_12.peg, WP_002920566.1, HK33_RS14760, HK33_RS01705, HK33_RS26250, WP_002913377.1, HK33_RS10135, HK33_RS07740, HK33_RS19810, WP_002904491.1, HK33_RS08685, HK33_RS05810, HK33_RS05815, WP_004151782.1, WP_004151109.1, HK33_RS19510, 1284823.3.104_22.peg, 1284823.3.135_22.peg, 1284823.3.2484_23.peg, HK33_RS26280, HK33_RS26125, WP_002910406.1, 1284823.3.3950_27.peg, 1284823.3.3179_30.peg, 1284823.3.1305_33.peg, 1284823.3.3351_34.peg, 1284823.3.3781_33.peg, 1284823.3.4510_33.peg, HK33_RS24630, HK33_RS19725, WP_002909055.1, 1284823.3.1415_36.peg, 1284823.3.1610_36.peg, HK33_RS01695, 1284823.3.3301_45.peg